bja00071 in an organism or community that the file does not name
Subsystem of Supplementary_file_-_S4 (zoey-rw/soil_microbe_GEMs), a genome-scale metabolic model of an organism or community that the file does not name. It holds 26 reactions and 45 genes.

reaction | equation | compartment | EC | gene rule | PMID
butanoyl-CoA:acetyl-CoA C-butanoyltransferase | Acetyl-CoA + Butanoyl-CoA ⇌ CoA + 3-Oxohexanoyl-CoA | cytoplasm | 2.3.1.9 | bll0226 or bll2936 or bll3949 or bll5335 or bll6176 or bll7400 or bll7819 or blr1159 or blr2427 or blr3724 or blr3924 or blr7806 | -
(S)-hydroxyhexanoyl-CoA:NAD+ oxidoreductase | NAD+ + (S)-3-Hydroxyhexanoyl-CoA ⇌ H+ + NADH + 3-Oxohexanoyl-CoA | cytoplasm | 1.1.1.35 | bll7821 or (blr1160 or blr2428) | -
Hexanoyl-CoA:acetyl-CoA C-acyltransferase | Acetyl-CoA + Hexanoyl-CoA (n-C6:0CoA) ⇌ CoA + 3-Oxooctanoyl-CoA | cytoplasm | 2.3.1.16 | - | -
(S)-hydroxyoctanoyl-CoA:NAD+ oxidoreductase | NAD+ + (S)-3-Hydroxyoctanoyl-CoA ⇌ H+ + NADH + 3-Oxooctanoyl-CoA | cytoplasm | 1.1.1.35 | bll7821 or (blr1160 or blr2428) | -
Octanoyl-CoA:acetyl-CoA C-acyltransferase | Acetyl-CoA + Octanoyl-CoA (n-C8:0CoA) ⇌ CoA + 3-Oxodecanoyl-CoA | cytoplasm | 2.3.1.16 | - | -
(S)-hydroxydecanoyl-CoA:NAD+ oxidoreductase | NAD+ + (S)-3-Hydroxydecanoyl-CoA ⇌ H+ + NADH + 3-Oxodecanoyl-CoA | cytoplasm | 1.1.1.35 | bll7821 or (blr1160 or blr2428) | -
Decanoyl-CoA:acetyl-CoA C-acyltransferase | Acetyl-CoA + Decanoyl-CoA (n-C10:0CoA) ⇌ CoA + 3-Oxododecanoyl-CoA | cytoplasm | 2.3.1.16 | - | -
(S)-3-hydroxydodecanoyl-CoA:NAD+ oxidoreductase | NAD+ + (S)-3-Hydroxydodecanoyl-CoA ⇌ H+ + NADH + 3-Oxododecanoyl-CoA | cytoplasm | 1.1.1.35 | bll7821 or (blr1160 or blr2428) | -
Lauroyl-CoA:acetyl-CoA C-acyltransferase | Acetyl-CoA + Dodecanoyl-CoA (n-C12:0CoA) ⇌ CoA + 3-Oxotetradecanoyl-CoA | cytoplasm | 2.3.1.16 | - | -
(S)-3-Hydroxytetradecanoyl-CoA:NAD+ oxidoreductase | NAD+ + (S)-3-Hydroxytetradecanoyl-CoA ⇌ H+ + NADH + 3-Oxotetradecanoyl-CoA | cytoplasm | 1.1.1.35 | bll7821 or (blr1160 or blr2428) | -
myristoyl-CoA:acetylCoA C-myristoyltransferase | Acetyl-CoA + Tetradecanoyl-CoA (n-C14:0CoA) ⇌ CoA + 3-Oxohexadecanoyl-CoA | cytoplasm | 2.3.1.16, 2.3.1.155 | - | -
(S)-3-Hydroxyhexadecanoyl-CoA:NAD+ oxidoreductase | NAD+ + (S)-3-Hydroxyhexadecanoyl-CoA ⇌ H+ + NADH + 3-Oxohexadecanoyl-CoA | cytoplasm | 1.1.1.35 | bll7821 or (blr1160 or blr2428) | -
Butanoyl-CoA:oxygen 2-oxidoreductase | Butanoyl-CoA + FAD ⇌ Crotonoyl-CoA + FADH2 | cytoplasm | 1.3.8.7, 1.3.8.1, 1.3.99.3 | blr2426 or (bll0958 or bll2940 or bll3855 or bll5455 or bll6283 or bll6363 or bll6377 or bll6791 or blr0119 or blr0120 or blr0138 or blr0981 or blr2947 or blr2989 or blr3304 or blr3437 or blr7270) | -
Hexanoyl-CoA:(acceptor) 2,3-oxidoreductase | Hexanoyl-CoA (n-C6:0CoA) + FAD ⇌ FADH2 + trans-Hex-2-enoyl-CoA | cytoplasm | 1.3.8.1, 1.3.8.7, 1.3.99.3 | blr2426 or (bll0958 or bll2940 or bll3855 or bll5455 or bll6283 or bll6363 or bll6377 or bll6791 or blr0119 or blr0120 or blr0138 or blr0981 or blr2947 or blr2989 or blr3304 or blr3437 or blr7270) | -
(S)-Hydroxyhexanoyl-CoA hydro-lyase | (S)-3-Hydroxyhexanoyl-CoA ⇌ H2O + trans-Hex-2-enoyl-CoA | cytoplasm | 4.2.1.17 | (bll3036 or blr3445 or blr3956 or blr7268) or (blr1160 or blr2428) | -
Octanoyl-CoA:oxygen 2-oxidoreductase | Octanoyl-CoA (n-C8:0CoA) + FAD ⇌ FADH2 + trans-Oct-2-enoyl-CoA | cytoplasm | 1.3.8.7, 1.3.99.3 | blr2426 or (bll0958 or bll2940 or bll3855 or bll5455 or bll6283 or bll6363 or bll6377 or bll6791 or blr0119 or blr0120 or blr0138 or blr0981 or blr2947 or blr2989 or blr3304 or blr3437 or blr7270) | -
(S)-Hydroxyoctanoyl-CoA hydro-lyase | (S)-3-Hydroxyoctanoyl-CoA ⇌ H2O + trans-Oct-2-enoyl-CoA | cytoplasm | 4.2.1.17 | (bll3036 or blr3445 or blr3956 or blr7268) or (blr1160 or blr2428) | -
Decanoyl-CoA:(acceptor) 2,3-oxidoreductase | Decanoyl-CoA (n-C10:0CoA) + FAD ⇌ FADH2 + trans-Dec-2-enoyl-CoA | cytoplasm | 1.3.8.7, 1.3.99.3 | blr2426 or (bll0958 or bll2940 or bll3855 or bll5455 or bll6283 or bll6363 or bll6377 or bll6791 or blr0119 or blr0120 or blr0138 or blr0981 or blr2947 or blr2989 or blr3304 or blr3437 or blr7270) | -
(S)-Hydroxydecanoyl-CoA hydro-lyase | (S)-3-Hydroxydecanoyl-CoA ⇌ H2O + trans-Dec-2-enoyl-CoA | cytoplasm | 4.2.1.17 | (bll3036 or blr3445 or blr3956 or blr7268) or (blr1160 or blr2428) | -
Lauroyl-CoA:(acceptor) 2,3-oxidoreductase | Dodecanoyl-CoA (n-C12:0CoA) + FAD ⇌ FADH2 + trans-Dodec-2-enoyl-CoA | cytoplasm | 1.3.8.7, 1.3.99.3 | blr2426 or (bll0958 or bll2940 or bll3855 or bll5455 or bll6283 or bll6363 or bll6377 or bll6791 or blr0119 or blr0120 or blr0138 or blr0981 or blr2947 or blr2989 or blr3304 or blr3437 or blr7270) | -
(S)-3-Hydroxydodecanoyl-CoA hydro-lyase | (S)-3-Hydroxydodecanoyl-CoA ⇌ H2O + trans-Dodec-2-enoyl-CoA | cytoplasm | 4.2.1.17 | (bll3036 or blr3445 or blr3956 or blr7268) or (blr1160 or blr2428) | -
Tetradecanoyl-CoA:(acceptor) 2,3-oxidoreductase | Tetradecanoyl-CoA (n-C14:0CoA) + FAD ⇌ FADH2 + trans-Tetradec-2-enoyl-CoA | cytoplasm | 1.3.8.7, 1.3.99.3 | blr2426 or (bll0958 or bll2940 or bll3855 or bll5455 or bll6283 or bll6363 or bll6377 or bll6791 or blr0119 or blr0120 or blr0138 or blr0981 or blr2947 or blr2989 or blr3304 or blr3437 or blr7270) | -
(S)-3-Hydroxytetradecanoyl-CoA hydro-lyase | (S)-3-Hydroxytetradecanoyl-CoA ⇌ H2O + trans-Tetradec-2-enoyl-CoA | cytoplasm | 4.2.1.17 | (bll3036 or blr3445 or blr3956 or blr7268) or (blr1160 or blr2428) | -
(S)-3-Hydroxyhexadecanoyl-CoA hydro-lyase | (S)-3-Hydroxyhexadecanoyl-CoA ⇌ H2O + Hexadecenoyl-CoA (n-C16:1CoA) | cytoplasm | 4.2.1.17 | (bll3036 or blr3445 or blr3956 or blr7268) or (blr1160 or blr2428) | -
Palmitoyl-CoA:oxygen 2-oxidoreductase | Palmitoyl-CoA (n-C16:0CoA) + FAD ⇌ FADH2 + Hexadecenoyl-CoA (n-C16:1CoA) | cytoplasm | 1.3.8.7, 1.3.99.3 | blr2426 or (bll0958 or bll2940 or bll3855 or bll5455 or bll6283 or bll6363 or bll6377 or bll6791 or blr0119 or blr0120 or blr0138 or blr0981 or blr2947 or blr2989 or blr3304 or blr3437 or blr7270) | -
Palmitate:CoA ligase (AMP-forming) | CoA + ATP + Hexadecanoate (n-C16:0) → AMP + Diphosphate + Palmitoyl-CoA (n-C16:0CoA) | cytoplasm | 6.2.1.3 | bll0994 or bll1319 or bll7820 or bll7928 or blr1288 or blr2951 or blr5963 or blr7807 | -

Genes: bll0226, bll2936, bll3949, bll5335, bll6176, bll7400, bll7819, blr1159, blr2427, blr3724, blr3924, blr7806, blr2426, bll0958, bll2940, bll3855, bll5455, bll6283, bll6363, bll6377, bll6791, blr0119, blr0120, blr0138, blr0981, blr2947, blr2989, blr3304, blr3437, blr7270, bll3036, blr3445, blr3956, blr7268, blr1160, blr2428, bll0994, bll1319, bll7820, bll7928, blr1288, blr2951, blr5963, blr7807, bll7821